Metabolite Repair in an organism or community that the file does not name
Subsystem of SRR9222366.asm1 (Gibbons-Lab/2021_microbiome_course_data), a genome-scale metabolic model of an organism or community that the file does not name. It holds 8 reactions and 2 genes.
The model file names no subsystems; reactions are grouped by the subsystem or pathway that their identifiers have in BiGG, VMH, KEGG or MetaCyc, so a group may be only a fragment of its pathway.

1. NADH hydratase
   H2O + NADH -> (R)-NADHX  (cytosol)
   Genes: k79_6454_4 (can also be spontaneous)

2. NADHX epimerase
   Adenosine 5'-(3-{5-[(2S)-5-carbamoyl-2-hydroxy-3,4-dihydropyridin-1-yl]-5-deoxy-?-D-ribofuranosyl} dihydrogen diphosphate) <-> (R)-NADHX  (cytosol)
   Genes: k79_6096_2

3. NADH hydratase
   H2O + NADH -> Adenosine 5'-(3-{5-[(2S)-5-carbamoyl-2-hydroxy-3,4-dihydropyridin-1-yl]-5-deoxy-?-D-ribofuranosyl} dihydrogen diphosphate)  (cytosol)
   Genes: k79_6454_4 (can also be spontaneous)

4. NADHX dehydratase
   ADP + Adenosine 5'-(3-{5-[(2S)-5-carbamoyl-2-hydroxy-3,4-dihydropyridin-1-yl]-5-deoxy-?-D-ribofuranosyl} dihydrogen diphosphate) -> AMP + H+ + NADH + Phosphate  (cytosol)
   Genes: k79_6096_2

5. NADPH hydratase
   H2O + NADPH -> (R)-NADPHX  (cytosol)
   Genes: k79_6454_4 (can also be spontaneous)

6. NADPHX epimerase
   (R)-NADPHX <-> (S)-NADPHX  (cytosol)
   Genes: k79_6096_2

7. NADPHX dehydratase
   ADP + (S)-NADPHX -> AMP + H+ + NADPH + Phosphate  (cytosol)
   Genes: k79_6096_2

8. NADPH hydratase
   H2O + NADPH -> (S)-NADPHX  (cytosol)
   Genes: k79_6454_4 (can also be spontaneous)